# Cysteine and methionine metabolism - Salmonella enterica subsp. enterica serovar Enteritidis EC20090531
KEGG pathway senq00270
Organism: Salmonella enterica subsp. enterica serovar Enteritidis EC20090531 (Prokaryotes > Bacteria > Enterobacteria > Salmonella)
Projected from a reference pathway through KEGG orthologs, so not all of it need apply to this organism.
Class: Metabolism > Amino acid metabolism

Cysteine and methionine are sulfur-containing amino acids. Cysteine is synthesized from serine through different pathways in different organism groups. In bacteria and plants, cysteine is converted from serine (via acetylserine) by transfer of hydrogen sulfide. In animals, methionine-derived homocysteine is used as sulfur source and its condensation product with serine (cystathionine) is converted to cysteine. Cysteine is metabolized to pyruvate in multiple routes. Methionine is an essential amino acid, which animals cannot synthesize. In bacteria and plants, methionine is synthesized from aspartate. S-Adenosylmethionine (SAM), synthesized from methionine and ATP, is a methyl group donor in many important transfer reactions including DNA methylation for regulation of gene expression. SAM may also be used to regenerate methionine in the methionine salvage pathway.

Methionine biosynthesis, aspartate => homoserine => methionine (module M00017, complete in this genome):
(1) L-Aspartate => 4-Phospho-L-aspartate. ATP + L-Aspartate <=> ADP + 4-Phospho-L-aspartate (R00480, EC 2.7.2.4). Catalysed by aspartate kinase: AU40_23065; bifunctional aspartokinase / homoserine dehydrogenase 1: thrA (AU40_25160); bifunctional aspartokinase / homoserine dehydrogenase 2: metL (AU40_22480).
(2) 4-Phospho-L-aspartate => L-Aspartate 4-semialdehyde. L-Aspartate 4-semialdehyde + Orthophosphate + NADP+ <=> 4-Phospho-L-aspartate + NADPH + H+ (R02291, EC 1.2.1.11). Catalysed by aspartate-semialdehyde dehydrogenase: AU40_19325.
(3) L-Aspartate 4-semialdehyde <=> L-Homoserine. L-Homoserine + NAD+ <=> L-Aspartate 4-semialdehyde + NADH + H+ (R01773, EC 1.1.1.3). Catalysed by bifunctional aspartokinase / homoserine dehydrogenase 1: thrA; bifunctional aspartokinase / homoserine dehydrogenase 2: metL. Alternatively: L-Homoserine + NADP+ <=> L-Aspartate 4-semialdehyde + NADPH + H+ (R01775, EC 1.1.1.3). Catalysed by bifunctional aspartokinase / homoserine dehydrogenase 1: thrA; bifunctional aspartokinase / homoserine dehydrogenase 2: metL.
(4) L-Homoserine <=> O-Succinyl-L-homoserine. Succinyl-CoA + L-Homoserine <=> CoA + O-Succinyl-L-homoserine (R01777, EC 2.3.1.46). Catalysed by homoserine O-succinyltransferase/O-acetyltransferase: AU40_22950.
(5) O-Succinyl-L-homoserine => L-Cystathionine. O-Succinyl-L-homoserine + L-Cysteine <=> L-Cystathionine + Succinate (R03260, EC 2.5.1.48). Catalysed by cystathionine gamma-synthase: AU40_22475.
(6) From the product of step 3: L-Homoserine => O-Phospho-L-homoserine. ATP + L-Homoserine <=> ADP + O-Phospho-L-homoserine (R01771, EC 2.7.1.39). Catalysed by homoserine kinase: AU40_25965.
(7) O-Phospho-L-homoserine => L-Cystathionine. Reaction R13363. No gene is listed for this step.
(8) L-Cystathionine => L-Homocysteine. L-Cystathionine + H2O <=> L-Homocysteine + Ammonia + Pyruvate (R01286, EC 4.4.1.13). Catalysed by cysteine-S-conjugate beta-lyase: AU40_17210; cysteine-S-conjugate beta-lyase: AU40_08680.
(9) L-Homocysteine => L-Methionine. 5-Methyltetrahydrofolate + L-Homocysteine <=> Tetrahydrofolate + L-Methionine (R00946, EC 2.1.1.13). Catalysed by 5-methyltetrahydrofolate--homocysteine methyltransferase: metH (AU40_22985). Alternatively: 5-Methyltetrahydropteroyltri-L-glutamate + L-Homocysteine <=> Tetrahydropteroyltri-L-glutamate + L-Methionine (R04405, EC 2.1.1.14). Catalysed by 5-methyltetrahydropteroyltriglutamate--homocysteine methyltransferase: AU40_21695.

Cysteine biosynthesis, serine => cysteine (module M00021, complete in this genome):
(1) L-Serine <=> O-Acetyl-L-serine. L-Serine + Acetyl-CoA <=> O-Acetyl-L-serine + CoA (R00586, EC 2.3.1.30). Catalysed by serine O-acetyltransferase: cysE (AU40_20255).
(2) O-Acetyl-L-serine + Hydrogen sulfide => L-Cysteine. O-Acetyl-L-serine + Hydrogen sulfide <=> L-Cysteine + Acetate (R00897, EC 2.5.1.47). Catalysed by cysteine synthase: AU40_02485, AU40_13725.

Cysteine biosynthesis, methionine => cysteine (module M00609, partly present):
(1) L-Methionine => S-Adenosyl-L-methionine. Orthophosphate + Diphosphate + S-Adenosyl-L-methionine <=> ATP + L-Methionine + H2O (R00177, EC 2.5.1.6). Catalysed by S-adenosylmethionine synthetase: AU40_16815.
(2) S-Adenosyl-L-methionine => S-Adenosyl-L-homocysteine. Reaction R10404. No gene is listed for this step.
(3) S-Adenosyl-L-homocysteine => S-Ribosyl-L-homocysteine. S-Adenosyl-L-homocysteine + H2O <=> S-Ribosyl-L-homocysteine + Adenine (R00194, EC 3.2.2.9). Catalysed by adenosylhomocysteine nucleosidase: AU40_01215.
(4) S-Ribosyl-L-homocysteine => L-Homocysteine. S-Ribosyl-L-homocysteine <=> (S)-4,5-Dihydroxypentane-2,3-dione + L-Homocysteine (R01291, EC 4.4.1.21). Catalysed by S-ribosylhomocysteine lyase: AU40_15205.
(5) L-Homocysteine => L-Cystathionine. Reaction R10305. No gene is listed for this step.
(6) L-Cystathionine <=> L-Cysteine. Reaction R01001. No gene is listed for this step.

Further reactions:
- S-Adenosyl-L-methionine => S-Adenosylmethioninamine. S-Adenosyl-L-methionine + H+ <=> S-Adenosylmethioninamine + CO2 (R00178, EC 4.1.1.50). Catalysed by S-adenosylmethionine decarboxylase: AU40_00990.
- S-Adenosylmethioninamine => 5'-Methylthioadenosine. S-Adenosylmethioninamine + Putrescine <=> 5'-Methylthioadenosine + Spermidine (R01920, EC 2.5.1.16). Catalysed by spermidine synthase: AU40_00995.
- 5'-Methylthioadenosine => 5-Methylthio-D-ribose. 5'-Methylthioadenosine + H2O <=> Adenine + 5-Methylthio-D-ribose (R01401, EC 3.2.2.9). Catalysed by adenosylhomocysteine nucleosidase: AU40_01215.
- 5'-Methylthioadenosine => S-Methyl-5-thio-D-ribose 1-phosphate. 5'-Methylthioadenosine + Orthophosphate <=> Adenine + S-Methyl-5-thio-D-ribose 1-phosphate (R01402, EC 2.4.2.28). Catalysed by purine-nucleoside/S-methyl-5'-thioadenosine phosphorylase / adenosine deaminase: AU40_14740.
- 4-Methylthio-2-oxobutanoic acid => L-Methionine. 4-Methylthio-2-oxobutanoic acid + L-Glutamate <=> L-Methionine + 2-Oxoglutarate (R07396, EC 2.6.1.57). Catalysed by aromatic-amino-acid transaminase: AU40_23225.
- S-Adenosyl-L-methionine => S-Adenosyl-L-homocysteine. S-Adenosyl-L-methionine + DNA cytosine <=> S-Adenosyl-L-homocysteine + 5-Methylcytosine in DNA (R04858, EC 2.1.1.37). Catalysed by DNA (cytosine-5)-methyltransferase 1: AU40_05915.
- L-Homoserine => O-Acetyl-L-homoserine. Acetyl-CoA + L-Homoserine <=> CoA + O-Acetyl-L-homoserine (R01776, EC 2.3.1.31). Catalysed by homoserine O-succinyltransferase/O-acetyltransferase: AU40_22950.
- O-Acetyl-L-homoserine => L-Homocysteine. O-Acetyl-L-homoserine + Thiosulfate + Thioredoxin + H+ <=> L-Homocysteine + Sulfite + Thioredoxin disulfide + Acetate (R02026). Catalysed by cystathionine gamma-synthase: AU40_22475.
- O-Acetyl-L-homoserine => L-Cystathionine. O-Acetyl-L-homoserine + L-Cysteine <=> L-Cystathionine + Acetate (R03217, EC 2.5.1.48). Catalysed by cystathionine gamma-synthase: AU40_22475.
- O-Succinyl-L-homoserine => 2-Oxobutanoate. O-Succinyl-L-homoserine + H2O <=> 2-Oxobutanoate + Succinate + Ammonia (R00999, EC 2.5.1.48). Catalysed by cystathionine gamma-synthase: AU40_22475.
- 2-Oxobutanoate <=> (S)-2-Aminobutanoate. (S)-2-Aminobutanoate + 2-Oxoglutarate <=> 2-Oxobutanoate + L-Glutamate (R10991, EC 2.6.1.42). Catalysed by branched-chain amino acid aminotransferase: AU40_21360.
- (S)-2-Aminobutanoate => gamma-L-Glutamyl-L-2-aminobutyrate. ATP + L-Glutamate + (S)-2-Aminobutanoate <=> ADP + Orthophosphate + gamma-L-Glutamyl-L-2-aminobutyrate (R10993, EC 6.3.2.2). Catalysed by glutamate---cysteine ligase: AU40_15215.
- gamma-L-Glutamyl-L-2-aminobutyrate => Ophthalmate. ATP + gamma-L-Glutamyl-L-2-aminobutyrate + Glycine <=> ADP + Orthophosphate + Ophthalmate (R10994, EC 6.3.2.3). Catalysed by glutathione synthase: AU40_16845.
- O-Succinyl-L-homoserine => L-Homocysteine. O-Succinyl-L-homoserine + Hydrogen sulfide <=> L-Homocysteine + Succinate (R01288, EC 2.5.1.48). Catalysed by cystathionine gamma-synthase: AU40_22475.
- L-Cysteine <=> Pyruvate. L-Cysteine + H2O <=> Hydrogen sulfide + Pyruvate + Ammonia (R00782, EC 4.4.1.13). Catalysed by cysteine-S-conjugate beta-lyase: AU40_17210; cysteine-S-conjugate beta-lyase: AU40_08680.
- 3-Sulfino-L-alanine => 3-Sulfinylpyruvate. 3-Sulfino-L-alanine + 2-Oxoglutarate <=> 3-Sulfinylpyruvate + L-Glutamate (R02619, EC 2.6.1.1). Catalysed by aspartate aminotransferase: AU40_05205.
- Mercaptopyruvate => Pyruvate. Mercaptopyruvate + Thioredoxin <=> Hydrogen sulfide + Pyruvate + Thioredoxin disulfide (R03105, EC 2.8.1.2). Catalysed by thiosulfate/3-mercaptopyruvate sulfurtransferase: sseA (AU40_14310).
- L-Cysteine <=> Mercaptopyruvate. L-Cysteine + 2-Oxoglutarate <=> Mercaptopyruvate + Glutamate (R00896, EC 2.6.1.1). Catalysed by aspartate aminotransferase: AU40_05205.
- L-Cysteate <=> 3-Sulfopyruvate. L-Cysteate + 2-Oxoglutarate <=> 3-Sulfopyruvate + L-Glutamate (R02433, EC 2.6.1.1). Catalysed by aspartate aminotransferase: AU40_05205.
- L-Cysteine <=> D-Cysteine (R00903, EC 5.1.1.10). Catalysed by amino-acid racemase: AU40_16355.
- D-Cysteine => Pyruvate. D-Cysteine + H2O <=> Hydrogen sulfide + Ammonia + Pyruvate (R01874, EC 4.4.1.15). Catalysed by D-cysteine desulfhydrase: AU40_06125.
- L-Cystine => Thiocysteine. L-Cystine + H2O <=> Pyruvate + Ammonia + Thiocysteine (R02408, EC 4.4.1.13). Catalysed by cysteine-S-conjugate beta-lyase: AU40_17210; cysteine-S-conjugate beta-lyase: AU40_08680.
- L-Serine => Dehydroalanine. L-Serine <=> Dehydroalanine + H2O (R00590, EC 4.3.1.17). Catalysed by L-serine dehydratase: AU40_07025, AU40_12385, AU40_16095, AU40_17675.
- O-Phospho-L-serine <=> 3-Phosphonooxypyruvate. O-Phospho-L-serine + 2-Oxoglutarate <=> 3-Phosphonooxypyruvate + L-Glutamate (R04173, EC 2.6.1.52). Catalysed by phosphoserine aminotransferase: AU40_05085.
- 3-Phosphonooxypyruvate <=> 3-Phospho-D-glycerate. 3-Phospho-D-glycerate + NAD+ <=> 3-Phosphonooxypyruvate + NADH + H+ (R01513, EC 1.1.1.95). Catalysed by D-3-phosphoglycerate dehydrogenase / 2-oxoglutarate reductase: AU40_16640.
- O-Phospho-L-serine => L-Cysteine. O-Phospho-L-serine + Hydrogen sulfide <=> L-Cysteine + Orthophosphate (R07274, EC 2.5.1.47). Catalysed by cysteine synthase: AU40_02485, AU40_13725.
- O-Acetyl-L-serine => S-Sulfo-L-cysteine. O-Acetyl-L-serine + Thiosulfate <=> S-Sulfo-L-cysteine + Acetate (R03132, EC 2.5.1.144). Catalysed by S-sulfo-L-cysteine synthase (O-acetyl-L-serine-dependent): cysM (AU40_13785).
- L-Methionine S-oxide => L-Methionine. L-Methionine + Thioredoxin disulfide + H2O <=> L-Methionine S-oxide + Thioredoxin (R02025, EC 1.8.4.14). Catalysed by L-methionine (R)-S-oxide reductase: AU40_06895.
- (2R)-3-Sulfolactate <=> 3-Sulfopyruvate. (2R)-3-Sulfolactate + NAD+ <=> 3-Sulfopyruvate + NADH + H+ (R07136, EC 1.1.1.37). Catalysed by malate dehydrogenase: AU40_18315.

Compounds on the reference map, across all species:
S-Adenosyl-L-methionine; S-Adenosyl-L-homocysteine; Pyruvate; L-Alanine; L-Aspartate; Glutathione; Sulfate; L-Serine; L-Methionine; Sulfite; L-Cysteine; 2-Oxobutanoate; L-Homocysteine; 5'-Methylthioadenosine; 3-Phospho-D-glycerate; L-Homoserine; Hydrogen sulfide; Methanethiol; L-Aspartate 4-semialdehyde; L-Cystine; L-Cysteate; 3-Sulfino-L-alanine; D-Cysteine; Mercaptopyruvate; O-Acetyl-L-serine; O-Phospho-L-serine; O-Acetyl-L-homoserine; O-Phospho-L-homoserine; O-Succinyl-L-homoserine; S-Adenosylmethioninamine; 4-Methylthio-2-oxobutanoic acid; 1-Aminocyclopropane-1-carboxylate; L-Homocystine; Thiocysteine; Dehydroalanine; L-Cystathionine; (S)-2-Aminobutanoate; L-Methionine S-oxide; 4-Phospho-L-aspartate; 5-Methylthio-D-ribose; N-Formylmethionine; 3-Phosphonooxypyruvate; S-Inosyl-L-homocysteine; S-Ribosyl-L-homocysteine; S-Methyl-5-thio-D-ribose 1-phosphate; S-Methyl-5-thio-D-ribulose 1-phosphate; Nicotianamine; Aminoacyl-L-methionine; S-Glutathionyl-L-cysteine; 3-Sulfinylpyruvate; 3-Sulfopyruvate; 3-Mercaptolactate; S-Sulfo-L-cysteine; Ethylene; 3-(Methylthio)propanoate; Sulfur dioxide; 1-Deoxy-D-xylulose 5-phosphate; HSO3-; (S)-3-Sulfolactate; (2R)-3-Sulfolactate; 1,2-Dihydroxy-5-(methylthio)pent-1-en-3-one; 2,3-Diketo-5-methylthiopentyl-1-phosphate; 2-Hydroxy-3-keto-5-methylthiopentenyl-1-phosphate; N-Acyl-L-homoserine lactone; 5'-S-Methyl-5'-thioinosine; gamma-L-Glutamyl-L-2-aminobutyrate; Ophthalmate; S-Methyl-1-thio-D-xylulose 5-phosphate

Modules complete in this genome:
- Cysteine biosynthesis, serine => cysteine (M00021)
- Methionine biosynthesis, aspartate => homoserine => methionine (M00017)

Related pathways:
- Glycolysis / Gluconeogenesis; Alanine, aspartate and glutamate metabolism; Glycine, serine and threonine metabolism; Valine, leucine and isoleucine biosynthesis; Taurine and hypotaurine metabolism; Glutathione metabolism; Pyruvate metabolism; Propanoate metabolism; Pantothenate and CoA biosynthesis; Terpenoid backbone biosynthesis; Sulfur metabolism
